Glycerophospholipid metabolism in Klebsiella pneumoniae 361 1301 (part 1 of 2)
Subsystem of AGORA2 Klebsiella pneumoniae 361 1301, a genome-scale metabolic model of Klebsiella pneumoniae 361 1301, version 2.01. It holds 210 reactions and 92 genes.
Reactions are grouped by the subsystem they have in other AGORA2 strains.

reaction | equation | compartment | EC | gene rule | PMID
AAGPH: 2-Acyl-1-(1-alkenyl)-sn-glycero-3-phosphate hydrolase | 2-Acyl-1-(1-Alkenyl)-Sn-Glycero-3-Phosphate + H2O ⇌ 1-Alkenyl-2-acylglycerol + 2 H+ + phosphate | cytoplasm | - | WP_002911505.1 | -
AAGCPT: CDPcholine:1-alkenyl-2-acylglycerol cholinephosphotransferase | 1-Alkenyl-2-acylglycerol + CDPcholine ⇌ Choline plasmalogen + CMP + H+ | cytoplasm | - | WP_004144121.1 | -
AGPAT: Acetyl-CoA:1-alkyl-sn-glycero-3-phosphate 2-O-acetyltransferase | 1-alkyl-sn-glycerol 3-phosphate(1-) + Acetyl-CoA + H+ ⇌ 2-Acetyl-1-alkyl-sn-glycero-3-phosphate + CoA | cytoplasm | - | WP_002901491.1 or J050_RS24595 or WP_002902981.1 or J050_RS03175 | -
AIHPDCOATA: 14-methyl-hexa-decanoyl-ACP[acyl-carrier-protein] transferase | 14-methyl-hexa-decanoyl-ACP + CoA ⇌ acyl carrier protein + fa12coa,Anteiso-C17:0 CoA Anteisoheptadecanoyl-CoA | cytoplasm | 2.3.1.180 | J050_RS01805 or WP_002899289.1 or J050_RS02370 | -
2MBCOATA: 2-methylbutanoyl-CoA[acyl-carrier-protein] transferase | 2-methylbutanoyl-CoA(4-) + acyl carrier protein ⇌ 2-methylbutanoyl-ACP,2-methylbutyryl-ACP + CoA | cytoplasm | 2.3.1.180 | J050_RS01805 or WP_002899289.1 or J050_RS02370 | -
AIPDCOATA: 12-methyl-tetra-decanoyl-ACP[acyl-carrier-protein] transferase | 12-methyl-tetra-decanoyl-ACP + CoA ⇌ acyl carrier protein + fa4coa,Anteiso-C15:0 CoA Anteisopentadecanoyl-CoA | cytoplasm | 2.3.1.180 | WP_002899289.1 or J050_RS02370 or J050_RS01805 | -
IBCOATA: 2-methylpropionyl-CoA[acyl-carrier-protein] transferase | acyl carrier protein + isobutyryl-CoA(4-) ⇌ 2-methylpropionyl-ACP,isobutyryl-ACP + CoA | cytoplasm | 2.3.1.180 | WP_002899289.1 or J050_RS02370 or J050_RS01805 | -
IHDCOATA: 14-methyl-pentadecanoyl-ACP[acyl-carrier-protein] transferase | 14-methyl-pentadecanoyl-ACP + CoA ⇌ acyl carrier protein + fa6coa,Iso-C16:0 CoA Isohexadecanoyl-CoA | cytoplasm | 2.3.1.180 | J050_RS02370 or WP_002899289.1 or J050_RS01805 | -
IHPDCOATA: 15-methyl-hexa-decanoyl-ACP[acyl-carrier-protein] transferase | 15-methyl-hexa-decanoyl-ACP + CoA ⇌ acyl carrier protein + fa11coa, Iso-C17:0 CoA Isoheptadecanoyl-CoA | cytoplasm | 2.3.1.180 | J050_RS02370 or WP_002899289.1 or J050_RS01805 | -
IPDCOATA: 13-methyl-tetra-decanoyl-ACP[acyl-carrier-protein] transferase | 13-methyl-tetra-decanoyl-ACP + CoA ⇌ acyl carrier protein + fa3coa,Iso-C15:0 CoA Isopentadecanoyl-CoA | cytoplasm | 2.3.1.180 | WP_002899289.1 or J050_RS02370 or J050_RS01805 | -
ITDCOATA: 12-methyl-tridecanoyl-ACP[acyl-carrier-protein] transferase | 12-methyl-tridecanoyl-ACP + CoA ⇌ acyl carrier protein + fa1coa,Iso-C14:0 CoA Isotetradecanoyl-CoA | cytoplasm | 2.3.1.180 | WP_002899289.1 or J050_RS02370 or J050_RS01805 | -
IVCOATA: 3-methylbutanoyl-CoA[acyl-carrier-protein] transferase | acyl carrier protein + Isovaleryl-CoA ⇌ 3-methylbutanoyl-ACP,isovaleryl-ACP + CoA | cytoplasm | 2.3.1.180 | J050_RS01805 or WP_002899289.1 or J050_RS02370 | -
PMTCOATA: hexadecanoyl-ACP[acyl-carrier-protein] transferase | CoA + Palmitoyl-ACP (n-C16:0ACP) ⇌ acyl carrier protein + Palmitoyl-CoA (n-C16:0CoA) | cytoplasm | 2.3.1.180 | WP_002899289.1 or J050_RS02370 or J050_RS01805 | -
STCOATA: stearyl-ACP[acyl-carrier-protein] transferase | CoA + Octadecanoyl-ACP (n-C18:0ACP) ⇌ acyl carrier protein + Stearoyl-CoA (n-C18:0CoA) | cytoplasm | 2.3.1.180 | J050_RS02370 or WP_002899289.1 or J050_RS01805 | -
TDCOATA: tetradecanoyl-ACP[acyl-carrier-protein] transferase | CoA + Myristoyl-ACP (n-C14:0ACP) ⇌ acyl carrier protein + Tetradecanoyl-CoA (n-C14:0CoA) | cytoplasm | 2.3.1.180 | WP_002899289.1 or J050_RS02370 or J050_RS01805 | -
ACOAAGPAT140: myristoyl-1-acylglycerol-3-phosphate O-acyltransferase | 1-tetradecanoyl-sn-glycerol 3-phosphate + Tetradecanoyl-CoA (n-C14:0CoA) → CoA + 1,2-ditetradecanoyl-sn-glycerol 3-phosphate | cytoplasm | 2.3.1.51 | J050_RS13950 or WP_002916826.1 | -
DASYN140: CDP-diacylglycerol synthetase (n-C14:0) | CTP + H+ + 1,2-ditetradecanoyl-sn-glycerol 3-phosphate → CDP-1,2-ditetradecanoylglycerol + Diphosphate | cytoplasm | 2.7.7.41 | J050_RS08125 or WP_002889318.1 | -
CDAPPA140: CDP-Diacylglycerol pyrophostatase (n-C14:0) | CDP-1,2-ditetradecanoylglycerol + H2O → CMP + 2 H+ + 1,2-ditetradecanoyl-sn-glycerol 3-phosphate | cytoplasm | 3.6.1.26 | J050_RS05010 | -
PGSA140: Phosphatidylglycerol synthase (n-C14:0) | CDP-1,2-ditetradecanoylglycerol + Glycerol 3-phosphate → CMP + H+ + Phosphatidylglycerophosphate (ditetradecanoyl, n-C14:0) | cytoplasm | 2.7.8.5 | J050_RS18240 or WP_002911537.1 | -
PGPP140: phosphatidylglycerol phosphate phosphatase (n-C14:0) | H2O + Phosphatidylglycerophosphate (ditetradecanoyl, n-C14:0) → Phosphatidylglycerol (ditetradecanoyl, n-C14:0) + phosphate | cytoplasm | 3.1.3.27 | J050_RS09675 or WP_004191729.1 or WP_002901779.1 or J050_RS03465 | -
CLPNS140: myristoyl-cardiolipin synthase | 2 Phosphatidylglycerol (ditetradecanoyl, n-C14:0) ⇌ cardiolipin (tetratetradecanoyl, n-C14:0) + Glycerol | cytoplasm | 2.7.8.- | J050_RS19725 or J050_RS20225 | -
CLPNS160: palmitoyl-cardiolipin synthase | 2 Phosphatidylglycerol (dihexadecanoyl, n-C16:0) ⇌ cardiolipin (tetrahexadecanoyl, n-C16:0) + Glycerol | cytoplasm | 2.7.8.- | J050_RS20225 or J050_RS19725 | -
CLPNS180: stearoyl-cardiolipin synthase | 2 Phosphatidylglycerol (dioctadecanoyl, n-C18:0) ⇌ cardiolipin (tetraoctadecanoyl, n-C18:0) + Glycerol | cytoplasm | 2.7.8.- | J050_RS20225 or J050_RS19725 | -
CLPNSAI15: anteisopentadecanoyl-cardiolipin synthase | 2 Phosphatidylglycerol (12-methyl-tetradecanoyl, anteiso-C15) ⇌ cardiolipin (12-methyl-tetradecanoyl, anteiso-C15) + Glycerol | cytoplasm | 2.7.8.- | J050_RS20225 or J050_RS19725 | -
CLPNSAI17: anteisoheptadecanoyl-cardiolipin synthase | 2 Phosphatidylglycerol (14-methyl-hexadecanoyl, anteiso-C17) ⇌ cardiolipin (14-methyl-hexadecanoyl, anteiso-C17) + Glycerol | cytoplasm | 2.7.8.- | J050_RS20225 or J050_RS19725 | -
CLPNSI14: isotetradecanoyl-cardiolipin synthase | 2 Phosphatidylglycerol (12-methyltridecanoyl, iso-C14) ⇌ cardiolipin (12-methyl-tridecanoyl, iso-C14) + Glycerol | cytoplasm | 2.7.8.- | J050_RS19725 or J050_RS20225 | -
CLPNSI15: isopentadecanoyl-cardiolipin synthase | 2 Phosphatidylglycerol (13-methyltetradecanoyl, iso-C15) ⇌ cardiolipin (13-methyl-tetradecanoyl, iso-C15) + Glycerol | cytoplasm | 2.7.8.- | J050_RS20225 or J050_RS19725 | -
CLPNSI16: isohexadecanoyl-cardiolipin synthase | 2 Phosphatidylglycerol (14-methylpentadecanoyl, iso-C16) ⇌ cardiolipin (14-methyl-pentadecanoyl, iso-C16) + Glycerol | cytoplasm | 2.7.8.- | J050_RS19725 or J050_RS20225 | -
CLPNSI17: isoheptadecanoyl-cardiolipin synthase | 2 Phosphatidylglycerol (15-methyl-hexadecanoyl, iso-C17) ⇌ cardiolipin (15-methyl-hexadecanoyl, iso-C17) + Glycerol | cytoplasm | 2.7.8.- | J050_RS19725 or J050_RS20225 | -
GLYCDH: Glycerol dehydratase | Glycerol → 3-Hydroxypropanal + H2O | cytoplasm | 4.2.1.30 | WP_002917670.1 | -
GLYCDx: Glycerol dehydrogenase | Glycerol + NAD+ → glycerone + H+ + NADH | cytoplasm | 1.1.1.6 | J050_RS13340 or J050_RS28090 or J050_RS13645 or WP_002917681.1 or J050_RS21530 or WP_004146274.1 or J050_RS13340 or WP_004146274.1 or J050_RS21530 or WP_002917681.1 or J050_RS13645 or J050_RS28090 | -
DHAK: dihydroxyacetone kinase | ATP + glycerone → ADP + Dihydroxyacetone phosphate + H+ | cytoplasm | 2.7.1.29 | J050_RS13620 | -
ALKP: Alkaline Phosphatase | Dihydroxyacetone phosphate + H2O → glycerone + phosphate | cytoplasm | 3.1.3.1 | J050_RS09900 or WP_004232385.1 or WP_002904861.1 or WP_002902516.1 or WP_002904854.1 or WP_002895889.1 or WP_004151530.1 | -
G3PD1: Glycerol-3-Phosphate Dehydrogenase (NAD) | Glycerol 3-phosphate + NAD+ ⇌ Dihydroxyacetone phosphate + H+ + NADH | cytoplasm | 1.1.1.94 | J050_RS05285 or J050_RS05285 | -
GPOAT: Acyl-CoA:glycerone-phosphate O-acyltransferase | Acyl coenzyme A + Dihydroxyacetone phosphate ⇌ 1-acylglycerone 3-phosphate(2-) + CoA + H+ | cytoplasm | - | J050_RS03830 or WP_004146576.1 | -
GLYH: Glycerol hydro-lyase | Glycerol ⇌ H2O + (S)-lactaldehyde | cytoplasm | 4.2.1.30 | WP_002917670.1 | -
GLYK: Glycerol Kinase | ATP + Glycerol → ADP + Glycerol 3-phosphate + H+ | cytoplasm | 2.7.1.30 | J050_RS04990 or WP_002922944.1 | -
G3PAT120: glycerol-3-phosphate acyltransferase (C12:0) | Dodecanoyl-ACP (n-C12:0ACP) + Glycerol 3-phosphate → 1-acyl-sn-glycerol 3-phosphate(2-) + acyl carrier protein | cytoplasm | 2.3.1.15 | J050_RS04010 or WP_002916866.1 or (J050_RS13805 and J050_RS0127290) | -
AGPAT120: 1-tetradecanoyl-sn-glycerol 3-phosphate O-acyltransferase (n-C12:0) | 1-acyl-sn-glycerol 3-phosphate(2-) + Dodecanoyl-ACP (n-C12:0ACP) → acyl carrier protein + 1,2-didodecanoyl-sn-glycerol 3-phosphate | cytoplasm | 2.3.1.51 | WP_002916826.1 or J050_RS13950 | -
DASYN120: CDP-diacylglycerol synthetase (n-C12:0) | CTP + H+ + 1,2-didodecanoyl-sn-glycerol 3-phosphate → CDP-1,2-didodecanoylglycerol + Diphosphate | cytoplasm | 2.7.7.41 | J050_RS08125 or WP_002889318.1 | -
CDAPPA120: CDP-Diacylglycerol pyrophostatase (n-C12:0) | CDP-1,2-didodecanoylglycerol + H2O → CMP + 2 H+ + 1,2-didodecanoyl-sn-glycerol 3-phosphate | cytoplasm | 3.6.1.26 | J050_RS05010 | -
PGSA120: Phosphatidylglycerol synthase (n-C12:0) | CDP-1,2-didodecanoylglycerol + Glycerol 3-phosphate → CMP + H+ + Phosphatidylglycerophosphate (didodecanoyl, n-C12:0) | cytoplasm | 2.7.8.5 | J050_RS18240 or WP_002911537.1 | -
PGPP120: phosphatidylglycerol phosphate phosphatase (n-C14:0) | H2O + Phosphatidylglycerophosphate (didodecanoyl, n-C12:0) → Phosphatidylglycerol (didodecanoyl, n-C12:0) + phosphate | cytoplasm | 3.1.3.27 | J050_RS09675 or WP_004191729.1 or J050_RS03465 or WP_002901779.1 | -
PSSA120: Phosphatidylserine syntase (n-C12:0) | CDP-1,2-didodecanoylglycerol + L-serine → CMP + H+ + phosphatidylserine (didodecanoyl, n-C12:0) | cytoplasm | 2.7.8.8 | J050_RS07790 | -
PSD120: Phosphatidylserine decarboxylase (n-C12:0) | H+ + phosphatidylserine (didodecanoyl, n-C12:0) → CO2 + phosphatidylethanolamine (didodecanoyl, n-C12:0) | cytoplasm | 4.1.1.65 | J050_RS12855 | -
LPLIPAL1A120: Lysophospholipase L1 (2-acylglycerophosphotidate, n-C12:0) | 1-acyl-sn-glycerol 3-phosphate(2-) + H2O → laurate + Glycerol 3-phosphate + H+ | cytoplasm | 3.1.1.5 | WP_002883412.1 or J050_RS19445 | -
G3PAT140: glycerol-3-phosphate acyltransferase (C14:0) | Glycerol 3-phosphate + Myristoyl-ACP (n-C14:0ACP) → 1-tetradecanoyl-sn-glycerol 3-phosphate + acyl carrier protein | cytoplasm | 2.3.1.15 | WP_002916866.1 or J050_RS04010 or (J050_RS13805 and J050_RS0127290) | -
AGPAT140: 1-tetradecanoyl-sn-glycerol 3-phosphate O-acyltransferase (n-C14:0) | 1-tetradecanoyl-sn-glycerol 3-phosphate + Myristoyl-ACP (n-C14:0ACP) → acyl carrier protein + 1,2-ditetradecanoyl-sn-glycerol 3-phosphate | cytoplasm | 2.3.1.51 | J050_RS13950 or WP_002916826.1 | -
LPLIPAL1A140: Lysophospholipase L1 (2-acylglycerophosphotidate, n-C14:0) | 1-tetradecanoyl-sn-glycerol 3-phosphate + H2O → Glycerol 3-phosphate + H+ + tetradecanoate (n-C14:0) | cytoplasm | 3.1.1.5 | J050_RS19445 or WP_002883412.1 | -
G3PAT141: glycerol-3-phosphate acyltransferase (C14:1) | Glycerol 3-phosphate + cis-tetradec-7-enoyl-[acyl-carrier protein] (n-C14:1) → 1-tetradec-7-enoyl-sn-glycerol 3-phosphate + acyl carrier protein | cytoplasm | 2.3.1.15 | WP_002916866.1 or J050_RS04010 or (J050_RS0127290 and J050_RS13805) | -
AGPAT141: 1-tetradec-7-enoyl-sn-glycerol 3-phosphate O-acyltransferase (n-C14:1) | 1-tetradec-7-enoyl-sn-glycerol 3-phosphate + cis-tetradec-7-enoyl-[acyl-carrier protein] (n-C14:1) → acyl carrier protein + 1,2-ditetradec-7-enoyl-sn-glycerol 3-phosphate | cytoplasm | 2.3.1.51 | J050_RS13950 or WP_002916826.1 | -
DASYN141: CDP-diacylglycerol synthetase (n-C14:1) | CTP + H+ + 1,2-ditetradec-7-enoyl-sn-glycerol 3-phosphate → CDP-1,2-ditetradec-7-enoylglycerol + Diphosphate | cytoplasm | 2.7.7.41 | WP_002889318.1 or J050_RS08125 | -
CDAPPA141: CDP-Diacylglycerol pyrophostatase (n-C14:1) | CDP-1,2-ditetradec-7-enoylglycerol + H2O → CMP + 2 H+ + 1,2-ditetradec-7-enoyl-sn-glycerol 3-phosphate | cytoplasm | 3.6.1.26 | J050_RS05010 | -
PGSA141: Phosphatidylglycerol synthase (n-C14:1) | CDP-1,2-ditetradec-7-enoylglycerol + Glycerol 3-phosphate → CMP + H+ + Phosphatidylglycerophosphate (ditetradec-7-enoyl, n-C14:1) | cytoplasm | 2.7.8.5 | WP_002911537.1 or J050_RS18240 | -
PGPP141: phosphatidylglycerol phosphate phosphatase (n-C14:1) | H2O + Phosphatidylglycerophosphate (ditetradec-7-enoyl, n-C14:1) → Phosphatidylglycerol (ditetradec-7-enoyl, n-C14:1) + phosphate | cytoplasm | 3.1.3.27 | J050_RS09675 or WP_004191729.1 or WP_002901779.1 or J050_RS03465 | -
PSSA141: Phosphatidylserine syntase (n-C14:1) | CDP-1,2-ditetradec-7-enoylglycerol + L-serine → CMP + H+ + phosphatidylserine (ditetradec-7-enoyl, n-C14:1) | cytoplasm | 2.7.8.8 | J050_RS07790 | -
PSD141: Phosphatidylserine decarboxylase (n-C14:1) | H+ + phosphatidylserine (ditetradec-7-enoyl, n-C14:1) → CO2 + phosphatidylethanolamine (ditetradec-7-enoyl, n-C14:1) | cytoplasm | 4.1.1.65 | J050_RS12855 | -
LPLIPAL1A141: Lysophospholipase L1 (2-acylglycerophosphotidate, n-C14:1) | 1-tetradec-7-enoyl-sn-glycerol 3-phosphate + H2O → Glycerol 3-phosphate + H+ + tetradecenoate (n-C14:1) | cytoplasm | 3.1.1.5 | WP_002883412.1 or J050_RS19445 | -
G3PAT160: glycerol-3-phosphate acyltransferase (C16:0) | Glycerol 3-phosphate + Palmitoyl-ACP (n-C16:0ACP) → 1-hexadecanoyl-sn-glycerol 3-phosphate + acyl carrier protein | cytoplasm | 2.3.1.15 | WP_002916866.1 or J050_RS04010 or (J050_RS13805 and J050_RS0127290) | -
ACOAAGPAT160: palmitoyl-1-acylglycerol-3-phosphate O-acyltransferase | 1-hexadecanoyl-sn-glycerol 3-phosphate + Palmitoyl-CoA (n-C16:0CoA) → CoA + 1,2-dihexadecanoyl-sn-glycerol 3-phosphate | cytoplasm | 2.3.1.51 | J050_RS13950 or WP_002916826.1 | -
DASYN160: CDP-diacylglycerol synthetase (n-C16:0) | CTP + H+ + 1,2-dihexadecanoyl-sn-glycerol 3-phosphate → CDP-1,2-dihexadecanoylglycerol + Diphosphate | cytoplasm | 2.7.7.41 | WP_002889318.1 or J050_RS08125 | -
CDAPPA160: CDP-Diacylglycerol pyrophostatase (n-C16:0) | CDP-1,2-dihexadecanoylglycerol + H2O → CMP + 2 H+ + 1,2-dihexadecanoyl-sn-glycerol 3-phosphate | cytoplasm | 3.6.1.26 | J050_RS05010 | -
PGSA160: Phosphatidylglycerol synthase (n-C16:0) | CDP-1,2-dihexadecanoylglycerol + Glycerol 3-phosphate → CMP + H+ + Phosphatidylglycerophosphate (dihexadecanoyl, n-C16:0) | cytoplasm | 2.7.8.5 | WP_002911537.1 or J050_RS18240 | -
PGPP160: phosphatidylglycerol phosphate phosphatase (n-C16:0) | H2O + Phosphatidylglycerophosphate (dihexadecanoyl, n-C16:0) → Phosphatidylglycerol (dihexadecanoyl, n-C16:0) + phosphate | cytoplasm | 3.1.3.27 | WP_004191729.1 or J050_RS09675 or WP_002901779.1 or J050_RS03465 | -
PSSA160: Phosphatidylserine syntase (n-C16:0) | CDP-1,2-dihexadecanoylglycerol + L-serine → CMP + H+ + phosphatidylserine (dihexadecanoyl, n-C16:0) | cytoplasm | 2.7.8.8 | J050_RS07790 | -
PSD160: Phosphatidylserine decarboxylase (n-C16:0) | H+ + phosphatidylserine (dihexadecanoyl, n-C16:0) → CO2 + phosphatidylethanolamine (dihexadecanoyl, n-C16:0) | cytoplasm | 4.1.1.65 | J050_RS12855 | -
AGPAT160: 1-hexadecanoyl-sn-glycerol 3-phosphate O-acyltransferase (n-C16:0) | 1-hexadecanoyl-sn-glycerol 3-phosphate + Palmitoyl-ACP (n-C16:0ACP) → acyl carrier protein + 1,2-dihexadecanoyl-sn-glycerol 3-phosphate | cytoplasm | 2.3.1.51 | WP_002916826.1 or J050_RS13950 | -
LPLIPAL1A160: Lysophospholipase L1 (2-acylglycerophosphotidate, n-C16:0) | 1-hexadecanoyl-sn-glycerol 3-phosphate + H2O → Glycerol 3-phosphate + H+ + Hexadecanoate (n-C16:0) | cytoplasm | 3.1.1.5 | WP_002883412.1 or J050_RS19445 | -
G3PAT161: glycerol-3-phosphate acyltransferase (C16:1) | Glycerol 3-phosphate + cis-hexadec-9-enoyl-[acyl-carrier protein] (n-C16:1) → 1-hexadec-9-enoyl-sn-glycerol 3-phosphate + acyl carrier protein | cytoplasm | 2.3.1.15 | J050_RS04010 or WP_002916866.1 or (J050_RS0127290 and J050_RS13805) | -
AGPAT161: 1-hexadec-7-enoyl-sn-glycerol 3-phosphate O-acyltransferase (n-C16:1) | 1-hexadec-9-enoyl-sn-glycerol 3-phosphate + cis-hexadec-9-enoyl-[acyl-carrier protein] (n-C16:1) → acyl carrier protein + 1,2-dihexadec-9-enoyl-sn-glycerol 3-phosphate | cytoplasm | 2.3.1.51 | WP_002916826.1 or J050_RS13950 | -
DASYN161: CDP-diacylglycerol synthetase (n-C16:1) | CTP + H+ + 1,2-dihexadec-9-enoyl-sn-glycerol 3-phosphate → CDP-1,2-dihexadec-9-enoylglycerol + Diphosphate | cytoplasm | 2.7.7.41 | J050_RS08125 or WP_002889318.1 | -
CDAPPA161: CDP-Diacylglycerol pyrophostatase (n-C16:1) | CDP-1,2-dihexadec-9-enoylglycerol + H2O → CMP + 2 H+ + 1,2-dihexadec-9-enoyl-sn-glycerol 3-phosphate | cytoplasm | 3.6.1.26 | J050_RS05010 | -
PGSA161: Phosphatidylglycerol synthase (n-C16:1) | CDP-1,2-dihexadec-9-enoylglycerol + Glycerol 3-phosphate → CMP + H+ + Phosphatidylglycerophosphate (dihexadec-9-enoyl, n-C16:1) | cytoplasm | 2.7.8.5 | J050_RS18240 or WP_002911537.1 | -
PGPP161: phosphatidylglycerol phosphate phosphatase (n-C16:1) | H2O + Phosphatidylglycerophosphate (dihexadec-9-enoyl, n-C16:1) → Phosphatidylglycerol (dihexadec-9-enoyl, n-C16:1) + phosphate | cytoplasm | 3.1.3.27 | J050_RS09675 or WP_004191729.1 or J050_RS03465 or WP_002901779.1 | -
PSSA161: Phosphatidylserine syntase (n-C16:1) | CDP-1,2-dihexadec-9-enoylglycerol + L-serine → CMP + H+ + phosphatidylserine (dihexadec-9-enoyl, n-C16:1) | cytoplasm | 2.7.8.8 | J050_RS07790 | -
PSD161: Phosphatidylserine decarboxylase (n-C16:1) | H+ + phosphatidylserine (dihexadec-9-enoyl, n-C16:1) → CO2 + phosphatidylethanolamine (dihexadec-9enoyl, n-C16:1) | cytoplasm | 4.1.1.65 | J050_RS12855 | -
LPLIPAL1A161: Lysophospholipase L1 (2-acylglycerophosphotidate, n-C16:1) | 1-hexadec-9-enoyl-sn-glycerol 3-phosphate + H2O → Glycerol 3-phosphate + H+ + Hexadecenoate (n-C16:1) | cytoplasm | 3.1.1.5 | J050_RS19445 or WP_002883412.1 | -
G3PAT180: glycerol-3-phosphate acyltransferase (C18:0) | Glycerol 3-phosphate + Octadecanoyl-ACP (n-C18:0ACP) → 1-octadecanoyl-sn-glycerol 3-phosphate + acyl carrier protein | cytoplasm | 2.3.1.15 | WP_002916866.1 or J050_RS04010 or (J050_RS0127290 and J050_RS13805) | -
ACOAAGPAT180: stearoyl-1-acylglycerol-3-phosphate O-acyltransferase | 1-octadecanoyl-sn-glycerol 3-phosphate + Stearoyl-CoA (n-C18:0CoA) → CoA + 1,2-dioctadecanoyl-sn-glycerol 3-phosphate | cytoplasm | 2.3.1.51 | J050_RS13950 or WP_002916826.1 | -
DASYN180: CDP-diacylglycerol synthetase (n-C18:0) | CTP + H+ + 1,2-dioctadecanoyl-sn-glycerol 3-phosphate → CDP-1,2-dioctadecanoylglycerol + Diphosphate | cytoplasm | 2.7.7.41 | J050_RS08125 or WP_002889318.1 | -
CDAPPA180: CDP-Diacylglycerol pyrophostatase (n-C18:0) | CDP-1,2-dioctadecanoylglycerol + H2O → CMP + 2 H+ + 1,2-dioctadecanoyl-sn-glycerol 3-phosphate | cytoplasm | 3.6.1.26 | J050_RS05010 | -
PGSA180: Phosphatidylglycerol synthase (n-C18:0) | CDP-1,2-dioctadecanoylglycerol + Glycerol 3-phosphate → CMP + H+ + Phosphatidylglycerophosphate (dioctadecanoyl, n-C18:0) | cytoplasm | 2.7.8.5 | WP_002911537.1 or J050_RS18240 | -
PGPP180: phosphatidylglycerol phosphate phosphatase (n-C18:0) | H2O + Phosphatidylglycerophosphate (dioctadecanoyl, n-C18:0) → Phosphatidylglycerol (dioctadecanoyl, n-C18:0) + phosphate | cytoplasm | 3.1.3.27 | J050_RS09675 or WP_004191729.1 or WP_002901779.1 or J050_RS03465 | -
PSSA180: Phosphatidylserine syntase (n-C18:0) | CDP-1,2-dioctadecanoylglycerol + L-serine → CMP + H+ + phosphatidylserine (dioctadecanoyl, n-C18:0) | cytoplasm | 2.7.8.8 | J050_RS07790 | -
PSD180: Phosphatidylserine decarboxylase (n-C18:0) | H+ + phosphatidylserine (dioctadecanoyl, n-C18:0) → CO2 + phosphatidylethanolamine (dioctadecanoyl, n-C18:0) | cytoplasm | 4.1.1.65 | J050_RS12855 | -
AGPAT180: 1-octadecanoyl-sn-glycerol 3-phosphate O-acyltransferase (n-C18:0) | 1-octadecanoyl-sn-glycerol 3-phosphate + Octadecanoyl-ACP (n-C18:0ACP) → acyl carrier protein + 1,2-dioctadecanoyl-sn-glycerol 3-phosphate | cytoplasm | 2.3.1.51 | WP_002916826.1 or J050_RS13950 | -
LPLIPAL1A180: Lysophospholipase L1 (2-acylglycerophosphotidate, n-C18:0) | 1-octadecanoyl-sn-glycerol 3-phosphate + H2O → Glycerol 3-phosphate + H+ + octadecanoate (n-C18:0) | cytoplasm | 3.1.1.5 | WP_002883412.1 or J050_RS19445 | -
G3PAT181: glycerol-3-phosphate acyltransferase (C18:1) | Glycerol 3-phosphate + cis-octadec-11-enoyl-[acyl-carrier protein] (n-C18:1) → 1-octadec-11-enoyl-sn-glycerol 3-phosphate + acyl carrier protein | cytoplasm | 2.3.1.15 | WP_002916866.1 or J050_RS04010 or (J050_RS0127290 and J050_RS13805) | -
AGPAT181: 1-octadec-7-enoyl-sn-glycerol 3-phosphate O-acyltransferase (n-C18:1) | 1-octadec-11-enoyl-sn-glycerol 3-phosphate + cis-octadec-11-enoyl-[acyl-carrier protein] (n-C18:1) → acyl carrier protein + 1,2-dioctadec-11-enoyl-sn-glycerol 3-phosphate | cytoplasm | 2.3.1.51 | J050_RS13950 or WP_002916826.1 | -
DASYN181: CDP-diacylglycerol synthetase (n-C18:1) | CTP + H+ + 1,2-dioctadec-11-enoyl-sn-glycerol 3-phosphate → CDP-1,2-dioctadec-11-enoylglycerol + Diphosphate | cytoplasm | 2.7.7.41 | WP_002889318.1 or J050_RS08125 | -
CDAPPA181: CDP-Diacylglycerol pyrophostatase (n-C18:1) | CDP-1,2-dioctadec-11-enoylglycerol + H2O → CMP + 2 H+ + 1,2-dioctadec-11-enoyl-sn-glycerol 3-phosphate | cytoplasm | 3.6.1.26 | J050_RS05010 | -
PGSA181: Phosphatidylglycerol synthase (n-C18:1) | CDP-1,2-dioctadec-11-enoylglycerol + Glycerol 3-phosphate → CMP + H+ + Phosphatidylglycerophosphate (dioctadec-11-enoyl, n-C18:1) | cytoplasm | 2.7.8.5 | WP_002911537.1 or J050_RS18240 | -
PGPP181: phosphatidylglycerol phosphate phosphatase (n-C18:1) | H2O + Phosphatidylglycerophosphate (dioctadec-11-enoyl, n-C18:1) → Phosphatidylglycerol (dioctadec-11-enoyl, n-C18:1) + phosphate | cytoplasm | 3.1.3.27 | J050_RS09675 or WP_004191729.1 or J050_RS03465 or WP_002901779.1 | -
PSSA181: Phosphatidylserine syntase (n-C18:1) | CDP-1,2-dioctadec-11-enoylglycerol + L-serine → CMP + H+ + phosphatidylserine (dioctadec-11-enoyl, n-C18:1) | cytoplasm | 2.7.8.8 | J050_RS07790 | -
PSD181: Phosphatidylserine decarboxylase (n-C18:1) | H+ + phosphatidylserine (dioctadec-11-enoyl, n-C18:1) → CO2 + phosphatidylethanolamine (dioctadec-11-enoyl, n-C18:1) | cytoplasm | 4.1.1.65 | J050_RS12855 | -
LPLIPAL1A181: Lysophospholipase L1 (2-acylglycerophosphotidate, n-C18:1) | 1-octadec-11-enoyl-sn-glycerol 3-phosphate + H2O → Glycerol 3-phosphate + H+ + octadecenoate (n-C18:1) | cytoplasm | 3.1.1.5 | J050_RS19445 or WP_002883412.1 | -
G3PATAI15: anteisopentadecanoyl-glycerol-3-phosphate O-acyltransferase | fa4coa,Anteiso-C15:0 CoA Anteisopentadecanoyl-CoA + Glycerol 3-phosphate + H+ → 1-anteisopentadecanoyl-sn-glycerol 3-phosphate (12-methyl-tetradecanoyl, anteiso-C15) + CoA | cytoplasm | 2.3.1.15 | WP_002916866.1 or J050_RS04010 or (J050_RS0127290 and J050_RS13805) | -
ACOAAGPATAI15: anteisopentadecanoyl-1-acylglycerol-3-phosphate O-acyltransferase | 1-anteisopentadecanoyl-sn-glycerol 3-phosphate (12-methyl-tetradecanoyl, anteiso-C15) + fa4coa,Anteiso-C15:0 CoA Anteisopentadecanoyl-CoA → CoA + H+ + 1,2-dianteisopentadecanoyl-sn-glycerol 3-phosphate (12-methyl-tetradecanoyl, anteiso-C15) | cytoplasm | 2.3.1.51 | J050_RS13950 or WP_002916826.1 | -
DASYNAI15: anteisopentadecanoyl-phosphatidate cytidylyltransferase | CTP + H+ + 1,2-dianteisopentadecanoyl-sn-glycerol 3-phosphate (12-methyl-tetradecanoyl, anteiso-C15) → CDP-1,2-dianteisopentadecanoylglycerol (12-methyl-tetradecanoyl, anteiso-C15) + Diphosphate | cytoplasm | 2.7.7.41 | WP_002889318.1 or J050_RS08125 | -
PGSAAI15: anteisopentadecanoyl-CDPdiacylglycerolsn-glycerol-3-phosphate 3-phosphatidyltransferase | CDP-1,2-dianteisopentadecanoylglycerol (12-methyl-tetradecanoyl, anteiso-C15) + Glycerol 3-phosphate → CMP + H+ + Phosphatidylglycerophosphate (12-methyl-tetradecanoyl, anteiso-C15) | cytoplasm | 2.7.8.5 | WP_002911537.1 or J050_RS18240 | -
PGPPAI15: anteisopentadecanoyl-Phosphatidylglycerophosphate phosphohydrolase | H2O + Phosphatidylglycerophosphate (12-methyl-tetradecanoyl, anteiso-C15) → Phosphatidylglycerol (12-methyl-tetradecanoyl, anteiso-C15) + phosphate | cytoplasm | 3.1.3.27 | WP_004191729.1 or J050_RS09675 or J050_RS03465 or WP_002901779.1 | -
PSSAAI15: anteisopentadecanoyl-CDPdiacylglycerol-serine O-phosphatidyltransferase | CDP-1,2-dianteisopentadecanoylglycerol (12-methyl-tetradecanoyl, anteiso-C15) + L-serine → CMP + H+ + Phosphatidylserine (12-methyl-tetradecanoyl, anteiso-C15) | cytoplasm | 2.7.8.8 | J050_RS07790 | -
PSDAI15: anteisopentadecanoyl-phosphatidylserine decarboxylase | H+ + Phosphatidylserine (12-methyl-tetradecanoyl, anteiso-C15) → CO2 + Phosphatidylethanolamine (12-methyl-tetradecanoyl, anteiso-C15) | cytoplasm | 4.1.1.65 | J050_RS12855 | -
G3PATAI17: anteisoheptadecanoyl-glycerol-3-phosphate O-acyltransferase | fa12coa,Anteiso-C17:0 CoA Anteisoheptadecanoyl-CoA + Glycerol 3-phosphate → 1-anteisoheptadecanoyl-sn-glycerol 3-phosphate (14-methyl-hexadecanoyl, anteiso-C17) + CoA | cytoplasm | 2.3.1.15 | J050_RS04010 or WP_002916866.1 or (J050_RS0127290 and J050_RS13805) | -
ACOAAGPATAI17: anteisoheptadecanoyl-1-acylglycerol-3-phosphate O-acyltransferase | 1-anteisoheptadecanoyl-sn-glycerol 3-phosphate (14-methyl-hexadecanoyl, anteiso-C17) + fa12coa,Anteiso-C17:0 CoA Anteisoheptadecanoyl-CoA → CoA + 1,2-dianteisoheptadecanoyl-sn-glycerol 3-phosphate (14-methyl-hexadecanoyl, anteiso-C17) | cytoplasm | 2.3.1.51 | J050_RS13950 or WP_002916826.1 | -
DASYNAI17: anteisoheptadecanoyl-phosphatidate cytidylyltransferase | CTP + H+ + 1,2-dianteisoheptadecanoyl-sn-glycerol 3-phosphate (14-methyl-hexadecanoyl, anteiso-C17) → CDP-1,2-dianteisoheptadecanoylglycerol (14-methyl-hexadecanoyl, anteiso-C17) + Diphosphate | cytoplasm | 2.7.7.41 | WP_002889318.1 or J050_RS08125 | -
PGSAAI17: anteisoheptadecanoyl-CDPdiacylglycerolsn-glycerol-3-phosphate 3-phosphatidyltransferase | CDP-1,2-dianteisoheptadecanoylglycerol (14-methyl-hexadecanoyl, anteiso-C17) + Glycerol 3-phosphate → CMP + H+ + Phosphatidylglycerophosphate (14-methyl-hexadecanoyl, anteiso-C17) | cytoplasm | 2.7.8.5 | J050_RS18240 or WP_002911537.1 | -
PGPPAI17: anteisoheptadecanoyl-Phosphatidylglycerophosphate phosphohydrolase | H2O + Phosphatidylglycerophosphate (14-methyl-hexadecanoyl, anteiso-C17) → Phosphatidylglycerol (14-methyl-hexadecanoyl, anteiso-C17) + phosphate | cytoplasm | 3.1.3.27 | J050_RS09675 or WP_004191729.1 or J050_RS03465 or WP_002901779.1 | -